One subsystem of SRR9205930.asm1 (Gibbons-Lab/2021_microbiome_course_data), a genome-scale metabolic model of an organism or community that the file does not name: 3 reactions and 4 genes.
The model file names no subsystems; reactions are grouped by the subsystem or pathway that their identifiers have in BiGG, VMH, KEGG or MetaCyc, so a group may be only a fragment of its pathway.

reaction | equation | compartment | EC | gene rule | PMID
Phosphoribosylamine---glycine ligase | ATP + Glycine + 5-Phospho-beta-D-ribosylamine ⇌ ADP + N1-(5-Phospho-D-ribosyl)glycinamide + H+ + Phosphate | cytosol | 6.3.4.13 | k141_21_14 | -
Phosphoribosylformylglycinamidine cyclo-ligase | ATP + 2-(Formamido)-N1-(5-phospho-D-ribosyl)acetamidine → ADP + 5-amino-1-(5-phospho-D-ribosyl)imidazole + Phosphate + H+ | cytosol | 6.3.3.1 | k141_21_17 | -
Phosphoribosylaminoimidazole carboxylase  ATP dependent | 5-amino-1-(5-phospho-D-ribosyl)imidazole + ATP + CO2 + H2O → 5-amino-1-(5-phospho-D-ribosyl)imidazole-4-carboxylate + ADP + 2 H+ + Phosphate | cytosol | - | k141_21_21 and k141_21_22 | -

Subsystem: Purine metabolism (De novo)